Pterin biosynthesis in Bacillus anthracis str. Ames
Subsystem of Bacillus anthracis str. Ames SEED model (ModelSEED/ProjectNotebooks), a genome-scale metabolic model of Bacillus anthracis str. Ames. It holds 7 reactions and 3 genes.

1. GTP 7,8-8,9-dihydrolase (rxn00302), EC 3.5.4.16
   H2O + GTP => Formamidopyrimidine nucleoside triphosphate  (cytosol)
   Genes: peg.1411

2. Formamidopyrimidine nucleoside triphosphate 7,8-8,9-dihydrolase (rxn03419), EC 3.5.4.16
   H2O + Formamidopyrimidine nucleoside triphosphate <=> Formate + H+ + 2,5-Diaminopyrimidine nucleoside triphosphate  (cytosol)
   Genes: peg.1411

3. GTP 7,8-8,9-dihydrolase (rxn03421), EC 3.5.4.16
   2,5-Diaminopyrimidine nucleoside triphosphate <=> 2,5-Diamino-6-(5'-triphosphoryl-3',4'-trihydroxy-2'-oxopentyl)- amino-4-oxopyrimidine  (cytosol)
   Genes: peg.1411

4. 2-Amino-4-hydroxy-6-(erythro-1,2,3-trihydroxypropyl) (rxn03174), EC 3.5.4.16
   2,5-Diamino-6-(5'-triphosphoryl-3',4'-trihydroxy-2'-oxopentyl)- amino-4-oxopyrimidine => H2O + 7,8-Dihydroneopterin 3'-triphosphate  (cytosol)
   Genes: peg.1411

5. 4a-hydroxytetrahydrobiopterin hydro-lyase (rxn03236), EC 4.2.1.96
   4a-Hydroxytetrahydrobiopterin <=> H2O + Dihydrobiopterin  (cytosol)
   Genes: peg.4235

6. NADH:6,7-dihydropteridine oxidoreductase (rxn01313), EC 1.5.1.34
   NADH + H+ + Dihydrobiopterin <=> NAD + Tetrahydrobiopterin  (cytosol)
   Genes: peg.3094

7. NADPH:6,7-dihydropteridine oxidoreductase (rxn01314), EC 1.5.1.34
   NADPH + H+ + Dihydrobiopterin <=> NADP + Tetrahydrobiopterin  (cytosol)
   Genes: peg.3094

Genes: peg.1411, peg.3094, peg.4235